One subsystem of AGORA2 Escherichia coli MP021017 10, a genome-scale metabolic model of Escherichia coli MP021017 10, version 2.01: 133 reactions and 15 genes.

reaction | equation | compartment | EC | gene rule | PMID
10-methyl-trans-undec-2-enoyl-ACPNAD+ oxidoreductase (A-specific) | 10-methyl-trans-undec-2-enoyl-ACP + H+ + NADH => 10-methyl-undecanoyl-ACP + NAD+ | cytosol | 1.3.1.9 | ECMP02101710_RS15775 | -
10-methyl-undecanoyl-ACPmalonyl-[acyl-carrier-protein] C-acyltransferase (decarboxylating) | 10-methyl-undecanoyl-ACP + H+ + Malonyl-[acyl-carrier protein] => 12-methyl-3-oxo-tridecanoyl-ACP + acyl carrier protein + CO2 | cytosol | 2.3.1.41 | ECMP02101710_RS16775 and ECMP02101710_RS16795 | -
12-methyl-3-oxo-tridecanoyl-ACPNADP+ oxidoreductase | 12-methyl-3-oxo-tridecanoyl-ACP + H+ + NADPH <=> 12-methyl-3-hydroxy-tridecanoyl-ACP + NADP+ | cytosol | 1.1.1.100 | ECMP02101710_RS00500 or ECMP02101710_RS16785 | -
Fatty-acyl-ACP synthase (n-C14:0ACP), reversed | acyl carrier protein + CO2 + H2O + Myristoyl-ACP (n-C14:0ACP) + 2 NADP+ => Dodecanoyl-ACP (n-C12:0ACP) + 3 H+ + Malonyl-[acyl-carrier protein] + 2 NADPH | cytosol | - | - | -
3-oxoacyl-[acyl-carrier-protein] synthase (n-C14:0) | Dodecanoyl-ACP (n-C12:0ACP) + H+ + Malonyl-[acyl-carrier protein] => 3-Oxotetradecanoyl-[acyl-carrier protein] + acyl carrier protein + CO2 | cytosol | 2.3.1.41 | (ECMP02101710_RS16795 and ECMP02101710_RS16775) or ECMP02101710_RS10235 | -
3-oxoacyl-[acyl-carrier-protein] reductase (n-C14:0) | 3-Oxotetradecanoyl-[acyl-carrier protein] + H+ + NADPH <=> (R)-3-Hydroxytetradecanoyl-[acyl-carrier protein] + NADP+ | cytosol | 1.1.1.100 | ECMP02101710_RS16785 or ECMP02101710_RS00500 | -
3-hydroxyacyl-[acyl-carrier-protein] dehydratase (n-C14:0) | (R)-3-Hydroxytetradecanoyl-[acyl-carrier protein] => H2O + trans-Tetradec-2-enoyl-[acyl-carrier protein] | cytosol | 4.2.1.59 | - | -
enoyl-[acyl-carrier-protein] reductase (NADH) (n-C14:0) | H+ + NADH + trans-Tetradec-2-enoyl-[acyl-carrier protein] => Myristoyl-ACP (n-C14:0ACP) + NAD+ | cytosol | 1.3.1.9 | ECMP02101710_RS15775 | -
3-oxoacyl-[acyl-carrier-protein] synthase (n-C16:0) | H+ + Malonyl-[acyl-carrier protein] + Myristoyl-ACP (n-C14:0ACP) => 3-Oxohexadecanoyl-[acyl-carrier protein] + acyl carrier protein + CO2 | cytosol | 2.3.1.41 | (ECMP02101710_RS16775 and ECMP02101710_RS16795) or ECMP02101710_RS10235 | -
3-oxoacyl-[acyl-carrier-protein] reductase (n-C16:0) | 3-Oxohexadecanoyl-[acyl-carrier protein] + H+ + NADPH <=> R-3-hydroxypalmitoyl-[acyl-carrier protein] + NADP+ | cytosol | 1.1.1.100 | ECMP02101710_RS16785 or ECMP02101710_RS00500 | -
3-hydroxyacyl-[acyl-carrier-protein] dehydratase (n-C16:0) | R-3-hydroxypalmitoyl-[acyl-carrier protein] => H2O + trans-Hexadec-2-enoyl-[acyl-carrier protein] | cytosol | 4.2.1.59 | - | -
enoyl-[acyl-carrier-protein] reductase (NADH) (n-C16:0) | H+ + NADH + trans-Hexadec-2-enoyl-[acyl-carrier protein] => NAD+ + Palmitoyl-ACP (n-C16:0ACP) | cytosol | 1.3.1.9 | ECMP02101710_RS15775 | -
3-oxoacyl-[acyl-carrier-protein] synthase (n-C18:0) | H+ + Malonyl-[acyl-carrier protein] + Palmitoyl-ACP (n-C16:0ACP) => 3-Oxooctadecanoyl-[acyl-carrier protein] + acyl carrier protein + CO2 | cytosol | 2.3.1.41 | ECMP02101710_RS16795 and ECMP02101710_RS16775 | -
3-oxoacyl-[acyl-carrier-protein] reductase (n-C18:0) | 3-Oxooctadecanoyl-[acyl-carrier protein] + H+ + NADPH <=> (R)-3-Hydroxyoctadecanoyl-[acyl-carrier protein] + NADP+ | cytosol | 1.1.1.100 | ECMP02101710_RS00500 or ECMP02101710_RS16785 | -
3-hydroxyacyl-[acyl-carrier-protein] dehydratase (n-C18:0) | (R)-3-Hydroxyoctadecanoyl-[acyl-carrier protein] => H2O + trans-octadec-2-enoyl-[acyl-carrier protein] | cytosol | 4.2.1.59 | - | -
enoyl-[acyl-carrier-protein] reductase (NADH) (n-C18:0) | H+ + NADH + trans-octadec-2-enoyl-[acyl-carrier protein] => NAD+ + Octadecanoyl-ACP (n-C18:0ACP) | cytosol | 1.3.1.9 | ECMP02101710_RS15775 | -
3-oxoacyl-[acyl-carrier-protein] synthase (n-C10:0) | H+ + Malonyl-[acyl-carrier protein] + Octanoyl-ACP (n-C8:0ACP) => 3-Oxodecanoyl-[acyl-carrier protein] + acyl carrier protein + CO2 | cytosol | 2.3.1.41 | (ECMP02101710_RS16775 and ECMP02101710_RS16795) or ECMP02101710_RS10235 | -
3-oxoacyl-[acyl-carrier-protein] reductase (n-C10:0) | 3-Oxodecanoyl-[acyl-carrier protein] + H+ + NADPH <=> (R)-3-Hydroxydecanoyl-[acyl-carrier protein] + NADP+ | cytosol | 1.1.1.100 | ECMP02101710_RS16785 or ECMP02101710_RS00500 | -
3-hydroxyacyl-[acyl-carrier-protein] dehydratase (n-C10:0) | (R)-3-Hydroxydecanoyl-[acyl-carrier protein] => H2O + trans-Dec-2-enoyl-[acyl-carrier protein] | cytosol | 4.2.1.59 | - | -
enoyl-[acyl-carrier-protein] reductase (NADH) (n-C10:0) | H+ + NADH + trans-Dec-2-enoyl-[acyl-carrier protein] => Decanoyl-ACP (n-C10:0ACP) + NAD+ | cytosol | 1.3.1.9 | ECMP02101710_RS15775 | -
3-oxoacyl-[acyl-carrier-protein] synthase (n-C12:0) | Decanoyl-ACP (n-C10:0ACP) + H+ + Malonyl-[acyl-carrier protein] => 3-Oxododecanoyl-[acyl-carrier protein] + acyl carrier protein + CO2 | cytosol | 2.3.1.41 | (ECMP02101710_RS16775 and ECMP02101710_RS16795) or ECMP02101710_RS10235 | -
3-oxoacyl-[acyl-carrier-protein] reductase (n-C12:0) | 3-Oxododecanoyl-[acyl-carrier protein] + H+ + NADPH <=> (R)-3-Hydroxydodecanoyl-[acyl-carrier protein] + NADP+ | cytosol | 1.1.1.100 | ECMP02101710_RS16785 or ECMP02101710_RS00500 | -
3-hydroxyacyl-[acyl-carrier-protein] dehydratase (n-C12:0) | (R)-3-Hydroxydodecanoyl-[acyl-carrier protein] => H2O + trans-Dodec-2-enoyl-[acyl-carrier protein] | cytosol | 4.2.1.59 | - | -
enoyl-[acyl-carrier-protein] reductase (NADH) (n-C12:0) | H+ + NADH + trans-Dodec-2-enoyl-[acyl-carrier protein] => Dodecanoyl-ACP (n-C12:0ACP) + NAD+ | cytosol | 1.3.1.9 | ECMP02101710_RS15775 | -
10-methyl-dodecanoyl-ACPmalonyl-[acyl-carrier-protein] C-acyltransferase (decarboxylating) | 10-methyl-dodecanoyl-ACP + H+ + Malonyl-[acyl-carrier protein] => 12-methyl-3-oxo-tetra-decanoyl-ACP + acyl carrier protein + CO2 | cytosol | 2.3.1.41 | ECMP02101710_RS16795 and ECMP02101710_RS16775 | -
12-methyl-3-oxo-tetra-decanoyl-ACPNADP+ oxidoreductase | 12-methyl-3-oxo-tetra-decanoyl-ACP + H+ + NADPH <=> 12-methyl-3-hydroxy-tetra-decanoyl-ACP + NADP+ | cytosol | 1.1.1.100 | ECMP02101710_RS00500 or ECMP02101710_RS16785 | -
12-methyl-3-hydroxy-tetra-decanoyl-ACP hydro-lyase | 12-methyl-3-hydroxy-tetra-decanoyl-ACP => 12-methyl-trans-tetra-dec-2-enoyl-ACP + H2O | cytosol | 4.2.1.59 | - | -
12-methyl-trans-tetra-dec-2-enoyl-ACPNAD+ oxidoreductase (A-specific) | 12-methyl-trans-tetra-dec-2-enoyl-ACP + H+ + NADH => 12-methyl-tetra-decanoyl-ACP + NAD+ | cytosol | 1.3.1.9 | ECMP02101710_RS15775 | -
12-methyl-tetra-decanoyl-ACPmalonyl-[acyl-carrier-protein] C-acyltransferase (decarboxylating) | 12-methyl-tetra-decanoyl-ACP + H+ + Malonyl-[acyl-carrier protein] => 14-methyl-3-oxo-hexa-decanoyl-ACP + acyl carrier protein + CO2 | cytosol | 2.3.1.41 | ECMP02101710_RS16795 and ECMP02101710_RS16775 | -
14-methyl-3-oxo-hexa-decanoyl-ACPNADP+ oxidoreductase | 14-methyl-3-oxo-hexa-decanoyl-ACP + H+ + NADPH <=> 14-methyl-3-hydroxy-hexa-decanoyl-ACP + NADP+ | cytosol | 1.1.1.100 | ECMP02101710_RS00500 or ECMP02101710_RS16785 | -
14-methyl-3-hydroxy-hexa-decanoyl-ACP hydro-lyase | 14-methyl-3-hydroxy-hexa-decanoyl-ACP => 14-methyl-trans-hexa-dec-2-enoyl-ACP + H2O | cytosol | 4.2.1.59 | - | -
14-methyl-trans-hexa-dec-2-enoyl-ACPNAD+ oxidoreductase (A-specific) | 14-methyl-trans-hexa-dec-2-enoyl-ACP + H+ + NADH => 14-methyl-hexa-decanoyl-ACP + NAD+ | cytosol | 1.3.1.9 | ECMP02101710_RS15775 | -
11-methyl-dodecanoyl-ACPmalonyl-[acyl-carrier-protein] C-acyltransferase (decarboxylating) | 11-methyl-dodecanoyl-ACP + H+ + Malonyl-[acyl-carrier protein] => 13-methyl-3-oxo-tetra-decanoyl-ACP + acyl carrier protein + CO2 | cytosol | 2.3.1.41 | ECMP02101710_RS16775 and ECMP02101710_RS16795 | -
13-methyl-3-oxo-tetra-decanoyl-ACPNADP+ oxidoreductase | 13-methyl-3-oxo-tetra-decanoyl-ACP + H+ + NADPH <=> 13-methyl-3-hydroxy-tetra-decanoyl-ACP + NADP+ | cytosol | 1.1.1.100 | ECMP02101710_RS16785 or ECMP02101710_RS00500 | -
13-methyl-3-hydroxy-tetra-decanoyl-ACP hydro-lyase | 13-methyl-3-hydroxy-tetra-decanoyl-ACP => 13-methyl-trans-tetra-dec-2-enoyl-ACP + H2O | cytosol | 4.2.1.59 | - | -
13-methyl-trans-tetra-dec-2-enoyl-ACPNAD+ oxidoreductase (A-specific) | 13-methyl-trans-tetra-dec-2-enoyl-ACP + H+ + NADH => 13-methyl-tetra-decanoyl-ACP + NAD+ | cytosol | 1.3.1.9 | ECMP02101710_RS15775 | -
13-methyl-tetra-decanoyl-ACPmalonyl-[acyl-carrier-protein] C-acyltransferase (decarboxylating) | 13-methyl-tetra-decanoyl-ACP + H+ + Malonyl-[acyl-carrier protein] => 15-methyl-3-oxo-hexa-decanoyl-ACP + acyl carrier protein + CO2 | cytosol | 2.3.1.41 | ECMP02101710_RS16775 and ECMP02101710_RS16795 | -
15-methyl-3-oxo-hexa-decanoyl-ACPNADP+ oxidoreductase | 15-methyl-3-oxo-hexa-decanoyl-ACP + H+ + NADPH <=> 15-methyl-3-hydroxy-hexa-decanoyl-ACP + NADP+ | cytosol | 1.1.1.100 | ECMP02101710_RS16785 or ECMP02101710_RS00500 | -
15-methyl-3-hydroxy-hexa-decanoyl-ACP hydro-lyase | 15-methyl-3-hydroxy-hexa-decanoyl-ACP => 15-methyl-trans-hexa-dec-2-enoyl-ACP + H2O | cytosol | 4.2.1.59 | - | -
15-methyl-trans-hexa-dec-2-enoyl-ACPNAD+ oxidoreductase (A-specific) | 15-methyl-trans-hexa-dec-2-enoyl-ACP + H+ + NADH => 15-methyl-hexa-decanoyl-ACP + NAD+ | cytosol | 1.3.1.9 | ECMP02101710_RS15775 | -
12-methyl-tridecanoyl-ACPmalonyl-[acyl-carrier-protein] C-acyltransferase (decarboxylating) | 12-methyl-tridecanoyl-ACP + H+ + Malonyl-[acyl-carrier protein] => 14-methyl-3-oxo-pentadecanoyl-ACP + acyl carrier protein + CO2 | cytosol | 2.3.1.41 | ECMP02101710_RS16795 and ECMP02101710_RS16775 | -
14-methyl-3-oxo-pentadecanoyl-ACPNADP+ oxidoreductase | 14-methyl-3-oxo-pentadecanoyl-ACP + H+ + NADPH <=> 14-methyl-3-hydroxy-pentadecanoyl-ACP + NADP+ | cytosol | 1.1.1.100 | ECMP02101710_RS16785 or ECMP02101710_RS00500 | -
2-methylpropionyl-ACPmalonyl-[acyl-carrier-protein] C-acyltransferase (decarboxylating) | 2-methylpropionyl-ACP,isobutyryl-ACP + H+ + Malonyl-[acyl-carrier protein] => 4-methyl-3-oxo-pentanoyl-ACP + acyl carrier protein + CO2 | cytosol | 2.3.1.41 | ECMP02101710_RS16775 and ECMP02101710_RS16795 | -
4-methyl-3-oxo-pentanoyl-ACPNADP+ oxidoreductase | 4-methyl-3-oxo-pentanoyl-ACP + H+ + NADPH <=> 4-methyl-3-hydroxy-pentanoyl-ACP + NADP+ | cytosol | 1.1.1.100 | ECMP02101710_RS16785 or ECMP02101710_RS00500 | -
3-methylbutanoyl-ACPmalonyl-[acyl-carrier-protein] C-acyltransferase (decarboxylating) | 3-methylbutanoyl-ACP,isovaleryl-ACP + H+ + Malonyl-[acyl-carrier protein] => 5-methyl-3-oxo-hexanoyl-ACP + acyl carrier protein + CO2 | cytosol | 2.3.1.41 | ECMP02101710_RS16775 and ECMP02101710_RS16795 | -
5-methyl-3-oxo-hexanoyl-ACPNADP+ oxidoreductase | 5-methyl-3-oxo-hexanoyl-ACP + H+ + NADPH <=> 5-methyl-3-hydroxy-hexanoyl-ACP + NADP+ | cytosol | 1.1.1.100 | ECMP02101710_RS00500 or ECMP02101710_RS16785 | -
5-methyl-3-hydroxy-hexanoyl-ACP hydro-lyase | 5-methyl-3-hydroxy-hexanoyl-ACP => 5-methyl-trans-hex-2-enoyl-ACP + H2O | cytosol | 4.2.1.59 | - | -
5-methyl-trans-hex-2-enoyl-ACPNAD+ oxidoreductase (A-specific) | 5-methyl-trans-hex-2-enoyl-ACP + H+ + NADH => 5-methyl-hexanoyl-ACP + NAD+ | cytosol | 1.3.1.9 | ECMP02101710_RS15775 | -
5-methyl-hexanoyl-ACPmalonyl-[acyl-carrier-protein] C-acyltransferase (decarboxylating) | 5-methyl-hexanoyl-ACP + H+ + Malonyl-[acyl-carrier protein] => 7-methyl-3-oxo-octanoyl-ACP + acyl carrier protein + CO2 | cytosol | 2.3.1.41 | ECMP02101710_RS16795 and ECMP02101710_RS16775 | -
7-methyl-3-oxo-octanoyl-ACPNADP+ oxidoreductase | 7-methyl-3-oxo-octanoyl-ACP + H+ + NADPH <=> 7-methyl-3-hydroxy-octanoyl-ACP + NADP+ | cytosol | 1.1.1.100 | ECMP02101710_RS16785 or ECMP02101710_RS00500 | -
7-methyl-3-hydroxy-octanoyl-ACP hydro-lyase | 7-methyl-3-hydroxy-octanoyl-ACP => 7-methyl-trans-oct-2-enoyl-ACP + H2O | cytosol | 4.2.1.59 | - | -
7-methyl-trans-oct-2-enoyl-ACPNAD+ oxidoreductase (A-specific) | 7-methyl-trans-oct-2-enoyl-ACP + H+ + NADH => 7-methyl-octanoyl-ACP + NAD+ | cytosol | 1.3.1.9 | ECMP02101710_RS15775 | -
7-methyl-octanoyl-ACPmalonyl-[acyl-carrier-protein] C-acyltransferase (decarboxylating) | 7-methyl-octanoyl-ACP + H+ + Malonyl-[acyl-carrier protein] => 9-methyl-3-oxo-decanoyl-ACP + acyl carrier protein + CO2 | cytosol | 2.3.1.41 | ECMP02101710_RS16775 and ECMP02101710_RS16795 | -
9-methyl-3-oxo-decanoyl-ACPNADP+ oxidoreductase | 9-methyl-3-oxo-decanoyl-ACP + H+ + NADPH <=> 9-methyl-3-hydroxy-decanoyl-ACP + NADP+ | cytosol | 1.1.1.100 | ECMP02101710_RS16785 or ECMP02101710_RS00500 | -
9-methyl-3-hydroxy-decanoyl-ACP hydro-lyase | 9-methyl-3-hydroxy-decanoyl-ACP => 9-methyl-trans-dec-2-enoyl-ACP + H2O | cytosol | 4.2.1.59 | - | -
9-methyl-trans-dec-2-enoyl-ACPNAD+ oxidoreductase (A-specific) | 9-methyl-trans-dec-2-enoyl-ACP + H+ + NADH => 9-methyl-decanoyl-ACP + NAD+ | cytosol | 1.3.1.9 | ECMP02101710_RS15775 | -
9-methyl-decanoyl-ACPmalonyl-[acyl-carrier-protein] C-acyltransferase (decarboxylating) | 9-methyl-decanoyl-ACP + H+ + Malonyl-[acyl-carrier protein] => 11-methyl-3-oxo-dodecanoyl-ACP + acyl carrier protein + CO2 | cytosol | 2.3.1.41 | ECMP02101710_RS16775 and ECMP02101710_RS16795 | -
11-methyl-3-oxo-dodecanoyl-ACPNADP+ oxidoreductase | 11-methyl-3-oxo-dodecanoyl-ACP + H+ + NADPH <=> 11-methyl-3-hydroxy-dodecanoyl-ACP + NADP+ | cytosol | 1.1.1.100 | ECMP02101710_RS00500 or ECMP02101710_RS16785 | -
11-methyl-3-hydroxy-dodecanoyl-ACP hydro-lyase | 11-methyl-3-hydroxy-dodecanoyl-ACP => 11-methyl-trans-dodec-2-enoyl-ACP + H2O | cytosol | 4.2.1.59 | - | -
11-methyl-trans-dodec-2-enoyl-ACPNAD+ oxidoreductase (A-specific) | 11-methyl-trans-dodec-2-enoyl-ACP + H+ + NADH => 11-methyl-dodecanoyl-ACP + NAD+ | cytosol | 1.3.1.9 | ECMP02101710_RS15775 | -
4-methyl-3-oxo-hexanoyl-ACPmalonyl-[acyl-carrier-protein] C-acyltransferase (decarboxylating) | 2-methylbutanoyl-ACP,2-methylbutyryl-ACP + H+ + Malonyl-[acyl-carrier protein] => 4-methyl-3-oxo-hexanoyl-ACP + acyl carrier protein + CO2 | cytosol | 2.3.1.41 | ECMP02101710_RS16795 and ECMP02101710_RS16775 | -
4-methyl-3-oxo-hexanoyl-ACPNADP+ oxidoreductase | 4-methyl-3-oxo-hexanoyl-ACP + H+ + NADPH <=> 4-methyl-3-hydroxy-hexanoyl-ACP + NADP+ | cytosol | 1.1.1.100 | ECMP02101710_RS16785 or ECMP02101710_RS00500 | -
4-methyl-3-hydroxy-hexanoyl-ACP hydro-lyase | 4-methyl-3-hydroxy-hexanoyl-ACP => 4-methyl-trans-hex-2-enoyl-ACP + H2O | cytosol | 4.2.1.59 | - | -
4-methyl-trans-hex-2-enoyl-ACPNAD+ oxidoreductase (A-specific) | 4-methyl-trans-hex-2-enoyl-ACP + H+ + NADH => 4-methyl-hexanoyl-ACP + NAD+ | cytosol | 1.3.1.9 | ECMP02101710_RS15775 | -
4-methyl-hexanoyl-ACPmalonyl-[acyl-carrier-protein] C-acyltransferase (decarboxylating) | 4-methyl-hexanoyl-ACP + H+ + Malonyl-[acyl-carrier protein] => 6-methyl-3-oxo-octanoyl-ACP + acyl carrier protein + CO2 | cytosol | 2.3.1.41 | ECMP02101710_RS16795 and ECMP02101710_RS16775 | -
6-methyl-3-oxo-octanoyl-ACPNADP+ oxidoreductase | 6-methyl-3-oxo-octanoyl-ACP + H+ + NADPH <=> 6-methyl-3-hydroxy-octanoyl-ACP + NADP+ | cytosol | 1.1.1.100 | ECMP02101710_RS00500 or ECMP02101710_RS16785 | -
6-methyl-3-hydroxy-octanoyl-ACP hydro-lyase | 6-methyl-3-hydroxy-octanoyl-ACP => 6-methyl-trans-oct-2-enoyl-ACP + H2O | cytosol | 4.2.1.59 | - | -
6-methyl-trans-oct-2-enoyl-ACPNAD+ oxidoreductase (A-specific) | 6-methyl-trans-oct-2-enoyl-ACP + H+ + NADH => 6-methyl-octanoyl-ACP + NAD+ | cytosol | 1.3.1.9 | ECMP02101710_RS15775 | -
6-methyl-octanoyl-ACPmalonyl-[acyl-carrier-protein] C-acyltransferase (decarboxylating) | 6-methyl-octanoyl-ACP + H+ + Malonyl-[acyl-carrier protein] => 8-methyl-3-oxo-decanoyl-ACP + acyl carrier protein + CO2 | cytosol | 2.3.1.41 | ECMP02101710_RS16775 and ECMP02101710_RS16795 | -
8-methyl-3-oxo-decanoyl-ACPNADP+ oxidoreductase | 8-methyl-3-oxo-decanoyl-ACP + H+ + NADPH <=> 8-methyl-3-hydroxy-decanoyl-ACP + NADP+ | cytosol | 1.1.1.100 | ECMP02101710_RS16785 or ECMP02101710_RS00500 | -
8-methyl-3-hydroxy-decanoyl-ACP hydro-lyase | 8-methyl-3-hydroxy-decanoyl-ACP => 8-methyl-trans-dec-2-enoyl-ACP + H2O | cytosol | 4.2.1.59 | - | -
8-methyl-trans-dec-2-enoyl-ACPNAD+ oxidoreductase (A-specific) | 8-methyl-trans-dec-2-enoyl-ACP + H+ + NADH => 8-methyl-decanoyl-ACP + NAD+ | cytosol | 1.3.1.9 | ECMP02101710_RS15775 | -
8-methyl-decanoyl-ACPmalonyl-[acyl-carrier-protein] C-acyltransferase (decarboxylating) | 8-methyl-decanoyl-ACP + H+ + Malonyl-[acyl-carrier protein] => 10-methyl-3-oxo-dodecanoyl-ACP + acyl carrier protein + CO2 | cytosol | 2.3.1.41 | ECMP02101710_RS16775 and ECMP02101710_RS16795 | -
10-methyl-3-oxo-dodecanoyl-ACPNADP+ oxidoreductase | 10-methyl-3-oxo-dodecanoyl-ACP + H+ + NADPH <=> 10-methyl-3-hydroxy-dodecanoyl-ACP + NADP+ | cytosol | 1.1.1.100 | ECMP02101710_RS16785 or ECMP02101710_RS00500 | -
10-methyl-3-hydroxy-dodecanoyl-ACP hydro-lyase | 10-methyl-3-hydroxy-dodecanoyl-ACP => 10-methyl-trans-dodec-2-enoyl-ACP + H2O | cytosol | 4.2.1.59 | - | -
10-methyl-trans-dodec-2-enoyl-ACPNAD+ oxidoreductase (A-specific) | 10-methyl-trans-dodec-2-enoyl-ACP + H+ + NADH => 10-methyl-dodecanoyl-ACP + NAD+ | cytosol | 1.3.1.9 | ECMP02101710_RS15775 | -
4-methyl-pentanoyl-ACPmalonyl-[acyl-carrier-protein] C-acyltransferase (decarboxylating) | 4-methyl-pentanoyl-ACP + H+ + Malonyl-[acyl-carrier protein] => 6-methyl-3-oxo-heptanoyl-ACP + acyl carrier protein + CO2 | cytosol | 2.3.1.41 | ECMP02101710_RS16795 and ECMP02101710_RS16775 | -
6-methyl-3-oxo-heptanoyl-ACPNADP+ oxidoreductase | 6-methyl-3-oxo-heptanoyl-ACP + H+ + NADPH <=> 6-methyl-3-hydroxy-heptanoyl-ACP + NADP+ | cytosol | 1.1.1.100 | ECMP02101710_RS00500 or ECMP02101710_RS16785 | -
3-oxoacyl-[acyl-carrier-protein] synthase (n-C6:0) | Butyryl-ACP (n-C4:0ACP) + H+ + Malonyl-[acyl-carrier protein] => 3-Oxohexanoyl-[acyl-carrier protein] + acyl carrier protein + CO2 | cytosol | 2.3.1.41 | (ECMP02101710_RS16775 and ECMP02101710_RS16795) or ECMP02101710_RS10235 | -
3-oxoacyl-[acyl-carrier-protein] reductase (n-C6:0) | 3-Oxohexanoyl-[acyl-carrier protein] + H+ + NADPH <=> (R)-3-Hydroxyhexanoyl-[acyl-carrier protein] + NADP+ | cytosol | 1.1.1.100 | ECMP02101710_RS16785 or ECMP02101710_RS00500 | -
3-hydroxyacyl-[acyl-carrier-protein] dehydratase (n-C6:0) | (R)-3-Hydroxyhexanoyl-[acyl-carrier protein] => H2O + trans-Hex-2-enoyl-[acyl-carrier protein] | cytosol | 4.2.1.59 | - | -
enoyl-[acyl-carrier-protein] reductase (NADH) (n-C6:0) | H+ + NADH + trans-Hex-2-enoyl-[acyl-carrier protein] => Hexanoyl-ACP (n-C6:0ACP) + NAD+ | cytosol | 1.3.1.9 | ECMP02101710_RS15775 | -
3-oxoacyl-[acyl-carrier-protein] synthase (n-C8:0) | H+ + Hexanoyl-ACP (n-C6:0ACP) + Malonyl-[acyl-carrier protein] => 3-Oxooctanoyl-[acyl-carrier protein] + acyl carrier protein + CO2 | cytosol | 2.3.1.41 | (ECMP02101710_RS16795 and ECMP02101710_RS16775) or ECMP02101710_RS10235 | -
3-oxoacyl-[acyl-carrier-protein] reductase (n-C8:0) | 3-Oxooctanoyl-[acyl-carrier protein] + H+ + NADPH <=> (R)-3-Hydroxyoctanoyl-[acyl-carrier protein] + NADP+ | cytosol | 1.1.1.100 | ECMP02101710_RS00500 or ECMP02101710_RS16785 | -
3-hydroxyacyl-[acyl-carrier-protein] dehydratase (n-C8:0) | (R)-3-Hydroxyoctanoyl-[acyl-carrier protein] => H2O + trans-Oct-2-enoyl-[acyl-carrier protein] | cytosol | 4.2.1.59 | - | -
enoyl-[acyl-carrier-protein] reductase (NADH) (n-C8:0) | H+ + NADH + trans-Oct-2-enoyl-[acyl-carrier protein] => NAD+ + Octanoyl-ACP (n-C8:0ACP) | cytosol | 1.3.1.9 | ECMP02101710_RS15775 | -
6-methyl-heptanoyl-ACPmalonyl-[acyl-carrier-protein] C-acyltransferase (decarboxylating) | 6-methyl-heptanoyl-ACP + H+ + Malonyl-[acyl-carrier protein] => 8-methyl-3-oxo-nonanoyl-ACP + acyl carrier protein + CO2 | cytosol | 2.3.1.41 | ECMP02101710_RS16775 and ECMP02101710_RS16795 | -
8-methyl-3-oxo-nonanoyl-ACPNADP+ oxidoreductase | 8-methyl-3-oxo-nonanoyl-ACP + H+ + NADPH <=> 8-methyl-3-hydroxy-nonanoyl-ACP + NADP+ | cytosol | 1.1.1.100 | ECMP02101710_RS00500 or ECMP02101710_RS16785 | -
8-methyl-nonanoyl-ACPmalonyl-[acyl-carrier-protein] C-acyltransferase (decarboxylating) | 8-methyl-nonanoyl-ACP + H+ + Malonyl-[acyl-carrier protein] => 10-methyl-3-oxo-undecanoyl-ACP + acyl carrier protein + CO2 | cytosol | 2.3.1.41 | ECMP02101710_RS16795 and ECMP02101710_RS16775 | -
10-methyl-3-oxo-undecanoyl-ACPNADP+ oxidoreductase | 10-methyl-3-oxo-undecanoyl-ACP + H+ + NADPH <=> 10-methyl-3-hydroxy-undecanoyl-ACP + NADP+ | cytosol | 1.1.1.100 | ECMP02101710_RS00500 or ECMP02101710_RS16785 | -
beta-ketoacyl-ACP synthase | Acetyl-ACP + H+ + Malonyl-[acyl-carrier protein] => acyl carrier protein + Acetoacetyl-ACP + CO2 | cytosol | 2.3.1.41 | (ECMP02101710_RS16795 and ECMP02101710_RS16775) or ECMP02101710_RS10235 | -
3-oxoacyl-[acyl-carrier-protein] reductase (n-C4:0) | Acetoacetyl-ACP + H+ + NADPH <=> (3R)-3-Hydroxyacyl-[acyl-carrier protein] + NADP+ | cytosol | 1.1.1.100 | ECMP02101710_RS16785 or ECMP02101710_RS00500 | -
3-hydroxyacyl-[acyl-carrier-protein] dehydratase (n-C4:0) | (3R)-3-Hydroxyacyl-[acyl-carrier protein] => But-2-enoyl-[acyl-carrier protein] + H2O | cytosol | 4.2.1.59 | - | -
enoyl-[acyl-carrier-protein] reductase (NADH) (n-C4:0) | But-2-enoyl-[acyl-carrier protein] + H+ + NADH => Butyryl-ACP (n-C4:0ACP) + NAD+ | cytosol | 1.3.1.9 | ECMP02101710_RS15775 | -
12-methyl-trans-tridec-2-enoyl-ACPNAD+ oxidoreductase (A-specific) | 12-methyl-trans-tridec-2-enoyl-ACP + H+ + NADH => 12-methyl-tridecanoyl-ACP + NAD+ | cytosol | 1.3.1.9 | ECMP02101710_RS15775 | -
14-methyl-trans-pentadec-2-enoyl-ACPNAD+ oxidoreductase (A-specific) | 14-methyl-trans-pentadec-2-enoyl-ACP + H+ + NADH => 14-methyl-pentadecanoyl-ACP + NAD+ | cytosol | 1.3.1.9 | ECMP02101710_RS15775 | -
4-methyl-trans-pent-2-enoyl-ACPNAD+ oxidoreductase (A-specific) | 4-methyl-trans-pent-2-enoyl-ACP + H+ + NADH => 4-methyl-pentanoyl-ACP + NAD+ | cytosol | 1.3.1.9 | ECMP02101710_RS15775 | -
6-methyl-trans-hept-2-enoyl-ACPNAD+ oxidoreductase (A-specific) | 6-methyl-trans-hept-2-enoyl-ACP + H+ + NADH => 6-methyl-heptanoyl-ACP + NAD+ | cytosol | 1.3.1.9 | ECMP02101710_RS15775 | -
8-methyl-trans-non-2-enoyl-ACPNAD+ oxidoreductase (A-specific) | 8-methyl-trans-non-2-enoyl-ACP + H+ + NADH => 8-methyl-nonanoyl-ACP + NAD+ | cytosol | 1.3.1.9 | ECMP02101710_RS15775 | -
3-hydroxyacyl-CoA dehydratase (3-hydroxyisobutyryl-CoA) | 2-Methylprop-2-enoyl-CoA + H2O => (S)-3-Hydroxyisobutyryl-CoA | cytosol | 4.2.1.17 | ECMP02101710_RS10140 or ECMP02101710_RS02250 | -
3-hydroxyacyl-CoA ((R)-3-hydroxybutanoyl-CoA) | (R)-3-hydroxybutanoyl-CoA(4-) <=> crotonoyl-CoA(4-) + H2O | cytosol | 4.2.1.55 | ECMP02101710_RS00510 | -
3-hydroxyacyl-CoA dehydratase (3-hydroxybutanoyl-CoA) | (S)-3-hydroxybutanoyl-CoA(4-) <=> crotonoyl-CoA(4-) + H2O | cytosol | 4.2.1.17 | ECMP02101710_RS10140 or ECMP02101710_RS02250 | -
2-Methylprop-2-enoyl-CoA (2-Methylbut-2-enoyl-CoA) | 2-methylcrotonoyl-CoA(4-) + H2O <=> (2S,3S)-3-hydroxy-2-methylbutanoyl-CoA(4-) | cytosol | 4.2.1.17 | ECMP02101710_RS10140 or ECMP02101710_RS02250 | -
3-hydroxyacyl-CoA dehydrogenase (2-Methylacetoacetyl-CoA) | (2S,3S)-3-hydroxy-2-methylbutanoyl-CoA(4-) + NAD+ <=> 2-methylacetoacetyl-CoA(4-) + H+ + NADH | cytosol | 1.1.1.35 | (unknown gene and (ECMP02101710_RS02250 or ECMP02101710_RS10140)) or (ECMP02101710_RS02250 or ECMP02101710_RS10140) | -
Fatty-Acid- Coenzyme A Ligase (Tetradecanoate) | ATP + CoA + tetradecanoate (n-C14:0) => AMP + Diphosphate + Tetradecanoyl-CoA (n-C14:0CoA) | cytosol | 6.2.1.3 | WP_032194537.1 or ECMP02101710_RS06540 or ECMP02101710_RS06535 or ECMP02101710_RS13170 | -
C160 Fatty Acid Activation | ATP + CoA + Hexadecanoate (n-C16:0) => AMP + Palmitoyl-CoA (n-C16:0CoA) + Diphosphate | cytosol | 6.2.1.3 | WP_032194537.1 or ECMP02101710_RS06535 or ECMP02101710_RS06540 or ECMP02101710_RS13170 | -
Fatty-Acid- Coenzyme A Ligase (Hexadecenoate) | ATP + CoA + Hexadecenoate (n-C16:1) <=> AMP + Hexadecenoyl-CoA (n-C16:1CoA) + Diphosphate | cytosol | - | ECMP02101710_RS06540 or ECMP02101710_RS06535 or WP_032194537.1 or ECMP02101710_RS13170 | -
C180 Fatty Acid Activation | ATP + CoA + octadecanoate (n-C18:0) => AMP + Diphosphate + Stearoyl-CoA (n-C18:0CoA) | cytosol | 6.2.1.3 | ECMP02101710_RS06540 or ECMP02101710_RS06535 or WP_032194537.1 or ECMP02101710_RS13170 | -
C181 Fatty Acid Activation | ATP + CoA + octadecenoate (n-C18:1) => AMP + Octadecenoyl-CoA (n-C18:1CoA) + Diphosphate | cytosol | 6.2.1.3 | WP_032194537.1 or ECMP02101710_RS06535 or ECMP02101710_RS06540 or ECMP02101710_RS13170 | -
fatty-acid--CoA ligase (ANTEISO15) | ATP + CoA + Fatty acid (Anteiso-C15:0) <=> fa4coa,Anteiso-C15:0 CoA Anteisopentadecanoyl-CoA + AMP + Diphosphate | cytosol | 6.2.1.3 | ECMP02101710_RS13170 or ECMP02101710_RS06540 or ECMP02101710_RS06535 or WP_032194537.1 | -
fatty-acid--CoA ligase (ANTEISO17) | ATP + CoA + Fatty acid (Anteiso-C17:0) <=> fa12coa,Anteiso-C17:0 CoA Anteisoheptadecanoyl-CoA + AMP + Diphosphate | cytosol | 6.2.1.3 | ECMP02101710_RS13170 or WP_032194537.1 or ECMP02101710_RS06540 or ECMP02101710_RS06535 | -
fatty-acid--CoA ligase (ISO14) | ATP + CoA + Fatty acid (Iso-C14:0) <=> AMP + fa1coa,Iso-C14:0 CoA Isotetradecanoyl-CoA + Diphosphate | cytosol | 6.2.1.3 | WP_032194537.1 or ECMP02101710_RS06535 or ECMP02101710_RS06540 or ECMP02101710_RS13170 | -
fatty-acid--CoA ligase (ISO15) | ATP + CoA + Fatty acid (Iso-C15:0) <=> AMP + fa3coa,Iso-C15:0 CoA Isopentadecanoyl-CoA + Diphosphate | cytosol | 6.2.1.3 | WP_032194537.1 or ECMP02101710_RS06535 or ECMP02101710_RS06540 or ECMP02101710_RS13170 | -
fatty-acid--CoA ligase (ISO16) | ATP + CoA + Fatty acid (iso-C16:0) <=> AMP + fa6coa,Iso-C16:0 CoA Isohexadecanoyl-CoA + Diphosphate | cytosol | 6.2.1.3 | ECMP02101710_RS13170 or WP_032194537.1 or ECMP02101710_RS06535 or ECMP02101710_RS06540 | -
fatty-acid--CoA ligase (ISO17) | ATP + CoA + Fatty acid (Iso-C17:0) <=> AMP + fa11coa, Iso-C17:0 CoA Isoheptadecanoyl-CoA + Diphosphate | cytosol | 6.2.1.3 | ECMP02101710_RS13170 or ECMP02101710_RS06535 or ECMP02101710_RS06540 or WP_032194537.1 | -
3-hydroxyacyl-CoA dehydrogenase (acetoacetyl-CoA) | Acetoacetyl-CoA + H+ + NADH <=> (S)-3-hydroxybutanoyl-CoA(4-) + NAD+ | cytosol | 1.1.1.35 | ((ECMP02101710_RS10140 or ECMP02101710_RS02250) and unknown gene) or (ECMP02101710_RS10140 or ECMP02101710_RS02250) | -
3-hydroxyacyl-CoA dehydrogenase (3-oxohexanoyl-CoA) | 3-Oxohexanoyl-CoA + H+ + NADH <=> (S)-3-Hydroxyhexanoyl-CoA + NAD+ | cytosol | 1.1.1.35 | ((ECMP02101710_RS10140 or ECMP02101710_RS02250) and unknown gene) or (ECMP02101710_RS10140 or ECMP02101710_RS02250) | -
3-hydroxyacyl-CoA dehydrogenase (3-oxooctanoyl-CoA) | 3-Oxooctanoyl-CoA + H+ + NADH <=> (S)-3-Hydroxyoctanoyl-CoA + NAD+ | cytosol | 1.1.1.35 | ((ECMP02101710_RS10140 or ECMP02101710_RS02250) and unknown gene) or (ECMP02101710_RS10140 or ECMP02101710_RS02250) | -
3-hydroxyacyl-CoA dehydratase (3-hydroxyoctanoyl-CoA) | (S)-3-Hydroxyoctanoyl-CoA <=> H2O + trans-Oct-2-enoyl-CoA | cytosol | 4.2.1.17 | ECMP02101710_RS10140 or ECMP02101710_RS02250 | -
3-hydroxyacyl-CoA dehydrogenase (3-oxodecanoyl-CoA) | 3-Oxodecanoyl-CoA + H+ + NADH <=> (S)-3-Hydroxydecanoyl-CoA + NAD+ | cytosol | 1.1.1.35 | ((ECMP02101710_RS10140 or ECMP02101710_RS02250) and unknown gene) or (ECMP02101710_RS10140 or ECMP02101710_RS02250) | -
3-hydroxyacyl-CoA dehydratase (3-hydroxydecanoyl-CoA) | (S)-3-Hydroxydecanoyl-CoA <=> trans-Dec-2-enoyl-CoA + H2O | cytosol | 4.2.1.17 | ECMP02101710_RS10140 or ECMP02101710_RS02250 | -
3-hydroxyacyl-CoA dehydrogenase (3-oxododecanoyl-CoA) | 3-Oxododecanoyl-CoA + H+ + NADH <=> (S)-3-Hydroxydodecanoyl-CoA + NAD+ | cytosol | 1.1.1.35 | ((ECMP02101710_RS10140 or ECMP02101710_RS02250) and unknown gene) or (ECMP02101710_RS10140 or ECMP02101710_RS02250) | -
3-hydroxyacyl-CoA dehydratase (3-hydroxydodecanoyl-CoA) | (S)-3-Hydroxydodecanoyl-CoA <=> trans-Dodec-2-enoyl-CoA + H2O | cytosol | 4.2.1.17 | ECMP02101710_RS10140 or ECMP02101710_RS02250 | -
3-hydroxyacyl-CoA dehydrogenase (3-oxotetradecanoyl-CoA) | 3-Oxotetradecanoyl-CoA + H+ + NADH <=> (S)-3-Hydroxytetradecanoyl-CoA + NAD+ | cytosol | 1.1.1.35 | (unknown gene and (ECMP02101710_RS10140 or ECMP02101710_RS02250)) or (ECMP02101710_RS10140 or ECMP02101710_RS02250) | -
3-hydroxyacyl-CoA dehydratase (3-hydroxytetradecanoyl-CoA) | (S)-3-Hydroxytetradecanoyl-CoA <=> H2O + trans-Tetradec-2-enoyl-CoA | cytosol | 4.2.1.17 | ECMP02101710_RS02250 or ECMP02101710_RS10140 | -
3-hydroxyacyl-CoA dehydrogenase (3-oxohexadecanoyl-CoA) | 3-oxopalmitoyl-CoA(4-) + H+ + NADH <=> (S)-3-Hydroxyhexadecanoyl-CoA + NAD+ | cytosol | 1.1.1.35 | ((ECMP02101710_RS02250 or ECMP02101710_RS10140) and unknown gene) or (ECMP02101710_RS02250 or ECMP02101710_RS10140) | -
3-hydroxyacyl-CoA dehydratase (3-hydroxyhexadecanoyl-CoA) | (S)-3-Hydroxyhexadecanoyl-CoA <=> H2O + trans-Hexadec-2-enoyl-CoA | cytosol | 4.2.1.17 | ECMP02101710_RS02250 or ECMP02101710_RS10140 | -
3-hydroxyadipyl-CoA dehydrogenase (NADH) | (3S)-3-Hydroxyadipyl-CoA + NAD+ => H+ + NADH + 3-Oxoadipyl-CoA | cytosol | 1.1.1.35 | (unknown gene and (ECMP02101710_RS10140 or ECMP02101710_RS02250)) or (ECMP02101710_RS02250 or ECMP02101710_RS10140) | -
Palmitoyl Coenzyme A Hydrolase | docosanoylcoa + H2O <=> CoA + Behenic acid + H+ | cytosol | - | ECMP02101710_RS20210 or ECMP02101710_RS17925 | -
Palmitoyl Coenzyme A Hydrolase | H2O + tetracosanoyl-CoA (n-C24:0CoA) <=> CoA + H+ + lignocerate | cytosol | 3.1.2.2 | ECMP02101710_RS20210 or ECMP02101710_RS17925 | -
RE3237 | H2O + nervonyl coenzyme A <=> CoA + H+ + nervonate | cytosol | - | ECMP02101710_RS20210 or ECMP02101710_RS17925 | -
RE3238 | 11-cis-eicosenoyl-CoA + H2O <=> Eicosenoic acid + CoA + H+ | cytosol | - | ECMP02101710_RS20210 or ECMP02101710_RS17925 | -
RE3239 | cis-13-docosenoyl-CoA + H2O <=> CoA + docosenoic acid (C22:1) + H+ | cytosol | - | ECMP02101710_RS20210 or ECMP02101710_RS17925 | -

Genes: ECMP02101710_RS16785, ECMP02101710_RS00500, ECMP02101710_RS16775, ECMP02101710_RS16795, ECMP02101710_RS10235, ECMP02101710_RS15775, ECMP02101710_RS10140, ECMP02101710_RS02250, ECMP02101710_RS00510, WP_032194537.1, ECMP02101710_RS06540, ECMP02101710_RS06535, ECMP02101710_RS13170, ECMP02101710_RS20210, ECMP02101710_RS17925

Subsystem: Fatty acid synthesis